Galactose metabolism in Thermus oshimai JL-2
Subsystem of Path2Models BMID000000142676, a genome-scale metabolic model of Thermus oshimai JL-2. It holds 20 reactions and 9 genes.
The model assigns no subsystems; reactions are grouped by the KEGG pathway of their KEGG reaction, so a group may be only a fragment of its pathway. Arrows are two-way because the pipeline did not curate directions.

1. alpha-D-Glucose 1-phosphate 1,6-phosphomutase, EC 5.4.2.10, 5.4.2.2, 5.4.2.5, 5.4.2.6, 5.4.2.8
   alpha-D-glucose 6-phosphate(2-) ⇌ alpha-D-glucose 1-phosphate(2-)  (intracellular)
   Genes: THEOS_RS10725 [Theos_2164]

2. UDP-glucose:alpha-D-galactose-1-phosphate uridylyltransferase, EC 2.7.7.12
   alpha-D-galactose 1-phosphate(2-) + UDP-D-glucose(2-) ⇌ alpha-D-glucose 1-phosphate(2-) + UDP-alpha-D-galactose  (intracellular)
   Genes: galT [Theos_0839]

3. UDP-glucose 4-epimerase, EC 5.1.3.2
   UDP-D-glucose(2-) ⇌ UDP-alpha-D-galactose  (intracellular)
   Genes: THEOS_RS06865 [Theos_1381]

4. UTP:alpha-D-galactose-1-phosphate uridylyltransferase, EC 2.7.7.10
   H(+) + diphosphate(3-) + UDP-alpha-D-galactose ⇌ H(+) + UTP (3-) + alpha-D-galactose 1-phosphate(2-)  (intracellular)
   Genes: galT [Theos_0839]

5. ATP:D-galactose 1-phosphotransferase, EC 2.7.1.6
   H(+) + alpha-D-galactose 1-phosphate(2-) + ADP ⇌ ATP + D-galactopyranose  (intracellular)
   Genes: galK [Theos_1374]

6. R03634, EC 3.2.1.22
   raffinose + D-galactopyranose ⇌ stachyose + H2O  (intracellular)
   Genes: THEOS_RS12065 [Theos_2435]

7. R05549, EC 3.2.1.22
   melibiose + D-galactopyranose ⇌ manninotriose + H2O  (intracellular)
   Genes: THEOS_RS12065 [Theos_2435]

8. Raffinose galactohydrolase, EC 3.2.1.22
   H2O + raffinose ⇌ sucrose + D-galactopyranose  (intracellular)
   Genes: THEOS_RS12065 [Theos_2435]

9. Galactosylglycerol galactohydrolase, EC 3.2.1.22
   H2O + 3-beta-D-galactosyl-sn-glycerol ⇌ alditol + D-galactopyranose  (intracellular)
   Genes: THEOS_RS12065 [Theos_2435]

10. Epimelibiose galactohydrolase, EC 3.2.1.22
   H2O + Epimelibiose ⇌ D-mannopyranose + D-galactopyranose  (intracellular)
   Genes: THEOS_RS12065 [Theos_2435]

11. Melibiitol galactohydrolase, EC 3.2.1.22
   H2O + 1-O-β-D-glucopyranosyl-D-mannitol ⇌ D-glucitol + D-galactopyranose  (intracellular)
   Genes: THEOS_RS12065 [Theos_2435]

12. 3-O-alpha-D-Galactosyl-1D-myo-inositol galactohydrolase, EC 3.2.1.22
   H2O + alpha-D-galactosyl-(1->3)-1D-myo-inositol ⇌ myo-inositol + D-galactopyranose  (intracellular)
   Genes: THEOS_RS12065 [Theos_2435]

13. melibiose galactohydrolase, EC 3.2.1.20, 3.2.1.22
   melibiose + H2O ⇌ D-glucopyranose + D-galactopyranose  (intracellular)
   Genes: THEOS_RS12065 [Theos_2435]

14. sucrose glucohydrolase, EC 3.2.1.10, 3.2.1.20, 3.2.1.26, 3.2.1.48
   sucrose + H2O ⇌ beta-D-fructofuranose + D-glucopyranose  (intracellular)
   Genes: THEOS_RS01600 [Theos_0320] or THEOS_RS09040 [Theos_1826]

15. UTP:D-Tagatose 6-phosphate 1-phosphotransferase, EC 2.7.1.11
   2 H(+) + D-tagatose 1,6-bisphosphate + UDP ⇌ UTP (3-) + D-tagatofuranose 6-phosphate(2-)  (intracellular)
   Genes: pfkA [Theos_2195]

16. ATP:D-tagatose-6-phosphate 1-phosphotransferase, EC 2.7.1.11, 2.7.1.144, 2.7.1.145, 2.7.1.56
   H(+) + D-tagatose 1,6-bisphosphate + ADP ⇌ ATP + D-tagatofuranose 6-phosphate(2-)  (intracellular)
   Genes: pfkA [Theos_2195]

17. CTP:D-Tagatose 6-phosphate 1-phosphotransferase, EC 2.7.1.11
   2 H(+) + D-tagatose 1,6-bisphosphate + CDP ⇌ CTP(3-) + D-tagatofuranose 6-phosphate(2-)  (intracellular)
   Genes: pfkA [Theos_2195]

18. ITP:D-Tagatose 6-phosphate 1-phosphotransferase, EC 2.7.1.11
   2 H(+) + D-tagatose 1,6-bisphosphate + IDP ⇌ ITP(3-) + D-tagatofuranose 6-phosphate(2-)  (intracellular)
   Genes: pfkA [Theos_2195]

19. ATP:alpha-D-glucose 6-phosphotransferase, EC 2.7.1.1, 2.7.1.2
   H(+) + alpha-D-glucose 6-phosphate(2-) + ADP ⇌ ATP + alpha-D-glucose  (intracellular)
   Genes: THEOS_RS00730 [Theos_0143]

20. alpha-D-Glucose 6-phosphate phosphohydrolase, EC 3.1.3.9
   H2O + alpha-D-glucose 6-phosphate(2-) ⇌ phosphate + alpha-D-glucose  (intracellular)
   Genes: THEOS_RS00730 [Theos_0143]

Genes: THEOS_RS10725, THEOS_RS00730, THEOS_RS12065, pfkA, THEOS_RS01600, THEOS_RS09040, THEOS_RS06865, galT, galK